Model_yeast7 (Doeme/ISB18): Reactions with no subsystem (part 10 of 22)
Organism: Saccharomyces cerevisiae S288C
3334 reactions and 910 genes.

1278. MLCL (2-18:1, 3-16:1, 4-18:1):PC (1-18:1, 2-16:1) acyltransferase, mitochondrial membrane (r_2711)
   monolysocardiolipin (2-18:1, 3-16:1, 4-18:1) [mitochondrial membrane] + phosphatidylcholine (1-18:1, 2-16:1) [mitochondrial membrane] <=> cardiolipin (1-16:1, 2-18:1, 3-16:1, 4-18:1) [mitochondrial membrane] + 1-acylglycerophosphocholine (18:1) [mitochondrial membrane]
   Genes: TAZ1 [YPR140W]

1279. MLCL (1-16:1, 2-18:1, 4-18:1):PC (1-16:1, 2-16:1) acyltransferase, mitochondrial membrane (r_2805)
   monolysocardiolipin (1-16:1, 2-18:1, 4-18:1) [mitochondrial membrane] + phosphatidylcholine (1-16:1, 2-16:1) [mitochondrial membrane] <=> cardiolipin (1-16:1, 2-18:1, 3-16:1, 4-18:1) [mitochondrial membrane] + 1-acylglycerophosphocholine (16:1) [mitochondrial membrane]
   Genes: TAZ1 [YPR140W]

1280. MLCL (1-16:1, 2-18:1, 4-18:1):PC (1-18:0, 2-16:1) acyltransferase, mitochondrial membrane (r_2806)
   monolysocardiolipin (1-16:1, 2-18:1, 4-18:1) [mitochondrial membrane] + phosphatidylcholine (1-18:0, 2-16:1) [mitochondrial membrane] <=> cardiolipin (1-16:1, 2-18:1, 3-16:1, 4-18:1) [mitochondrial membrane] + 1-acylglycerophosphocholine (18:0) [mitochondrial membrane]
   Genes: TAZ1 [YPR140W]

1281. MLCL (1-16:1, 2-18:1, 4-18:1):PC (1-18:1, 2-16:1) acyltransferase, mitochondrial membrane (r_2807)
   monolysocardiolipin (1-16:1, 2-18:1, 4-18:1) [mitochondrial membrane] + phosphatidylcholine (1-18:1, 2-16:1) [mitochondrial membrane] <=> cardiolipin (1-16:1, 2-18:1, 3-16:1, 4-18:1) [mitochondrial membrane] + 1-acylglycerophosphocholine (18:1) [mitochondrial membrane]
   Genes: TAZ1 [YPR140W]

1282. MLCL (2-18:1, 3-16:0, 4-18:1):PC (1-18:1, 2-18:1) acyltransferase, mitochondrial membrane (r_2707)
   monolysocardiolipin (2-18:1, 3-16:0, 4-18:1) [mitochondrial membrane] + phosphatidylcholine (1-18:1, 2-18:1) [mitochondrial membrane] <=> 1-acylglycerophosphocholine (18:1) [mitochondrial membrane] + cardiolipin (1-18:1, 2-18:1, 3-16:0, 4-18:1) [mitochondrial membrane]
   Genes: TAZ1 [YPR140W]

1283. MLCL (2-18:1, 3-16:1, 4-18:1):PC (1-18:1, 2-18:1) acyltransferase, mitochondrial membrane (r_2715)
   monolysocardiolipin (2-18:1, 3-16:1, 4-18:1) [mitochondrial membrane] + phosphatidylcholine (1-18:1, 2-18:1) [mitochondrial membrane] <=> 1-acylglycerophosphocholine (18:1) [mitochondrial membrane] + cardiolipin (1-18:1, 2-18:1, 3-16:1, 4-18:1) [mitochondrial membrane]
   Genes: TAZ1 [YPR140W]

1284. MLCL (1-16:0, 2-16:1, 4-16:1):PC (1-18:1, 2-16:1) acyltransferase, mitochondrial membrane (r_2719)
   monolysocardiolipin (1-16:0, 2-16:1, 4-16:1) [mitochondrial membrane] + phosphatidylcholine (1-18:1, 2-16:1) [mitochondrial membrane] <=> cardiolipin (1-16:0, 2-16:1, 3-16:1, 4-16:1) [mitochondrial membrane] + 1-acylglycerophosphocholine (18:1) [mitochondrial membrane]
   Genes: TAZ1 [YPR140W]

1285. CL (1-16:0, 2-16:1, 3-16:1, 4-16:1) phospholipase (1-position), mitochondrial membrane (r_2585)
   H2O [mitochondrial membrane] + cardiolipin (1-16:0, 2-16:1, 3-16:1, 4-16:1) [mitochondrial membrane] => H+ [mitochondrial membrane] + palmitate [mitochondrial membrane] + monolysocardiolipin (2-16:1, 3-16:1, 4-16:1) [mitochondrial membrane]
   Genes: CLD1 [YGR110W]

1286. MLCL (1-16:0, 2-16:1, 4-16:1):PC (1-16:0, 2-16:1) acyltransferase, mitochondrial membrane (r_2716)
   monolysocardiolipin (1-16:0, 2-16:1, 4-16:1) [mitochondrial membrane] + phosphatidylcholine (1-16:0, 2-16:1) [mitochondrial membrane] <=> cardiolipin (1-16:0, 2-16:1, 3-16:1, 4-16:1) [mitochondrial membrane] + 1-acylglycerophosphocholine (16:0) [mitochondrial membrane]
   Genes: TAZ1 [YPR140W]

1287. MLCL (1-16:0, 2-16:1, 4-16:1):PC (1-16:1, 2-16:1) acyltransferase, mitochondrial membrane (r_2717)
   monolysocardiolipin (1-16:0, 2-16:1, 4-16:1) [mitochondrial membrane] + phosphatidylcholine (1-16:1, 2-16:1) [mitochondrial membrane] <=> cardiolipin (1-16:0, 2-16:1, 3-16:1, 4-16:1) [mitochondrial membrane] + 1-acylglycerophosphocholine (16:1) [mitochondrial membrane]
   Genes: TAZ1 [YPR140W]

1288. MLCL (1-16:0, 2-16:1, 4-16:1):PC (1-18:0, 2-16:1) acyltransferase, mitochondrial membrane (r_2718)
   monolysocardiolipin (1-16:0, 2-16:1, 4-16:1) [mitochondrial membrane] + phosphatidylcholine (1-18:0, 2-16:1) [mitochondrial membrane] <=> cardiolipin (1-16:0, 2-16:1, 3-16:1, 4-16:1) [mitochondrial membrane] + 1-acylglycerophosphocholine (18:0) [mitochondrial membrane]
   Genes: TAZ1 [YPR140W]

1289. MLCL (2-16:1, 3-18:0, 4-16:1):PC (1-18:0, 2-16:1) acyltransferase, mitochondrial membrane (r_2638)
   monolysocardiolipin (2-16:1, 3-18:0, 4-16:1) [mitochondrial membrane] + phosphatidylcholine (1-18:0, 2-16:1) [mitochondrial membrane] <=> cardiolipin (1-16:1, 2-16:1, 3-18:0, 4-16:1) [mitochondrial membrane] + 1-acylglycerophosphocholine (18:0) [mitochondrial membrane]
   Genes: TAZ1 [YPR140W]

1290. MLCL (2-16:1, 3-18:0, 4-16:1):PC (1-16:0, 2-16:1) acyltransferase, mitochondrial membrane (r_2636)
   monolysocardiolipin (2-16:1, 3-18:0, 4-16:1) [mitochondrial membrane] + phosphatidylcholine (1-16:0, 2-16:1) [mitochondrial membrane] <=> cardiolipin (1-16:1, 2-16:1, 3-18:0, 4-16:1) [mitochondrial membrane] + 1-acylglycerophosphocholine (16:0) [mitochondrial membrane]
   Genes: TAZ1 [YPR140W]

1291. MLCL (2-16:1, 3-18:0, 4-16:1):PC (1-16:1, 2-16:1) acyltransferase, mitochondrial membrane (r_2637)
   monolysocardiolipin (2-16:1, 3-18:0, 4-16:1) [mitochondrial membrane] + phosphatidylcholine (1-16:1, 2-16:1) [mitochondrial membrane] <=> cardiolipin (1-16:1, 2-16:1, 3-18:0, 4-16:1) [mitochondrial membrane] + 1-acylglycerophosphocholine (16:1) [mitochondrial membrane]
   Genes: TAZ1 [YPR140W]

1292. MLCL (2-16:1, 3-16:0, 4-18:1):PC (1-16:1, 2-16:1) acyltransferase, mitochondrial membrane (r_2653)
   monolysocardiolipin (2-16:1, 3-16:0, 4-18:1) [mitochondrial membrane] + phosphatidylcholine (1-16:1, 2-16:1) [mitochondrial membrane] <=> cardiolipin (1-16:1, 2-16:1, 3-16:0, 4-18:1) [mitochondrial membrane] + 1-acylglycerophosphocholine (16:1) [mitochondrial membrane]
   Genes: TAZ1 [YPR140W]

1293. MLCL (2-16:1, 3-16:0, 4-18:1):PC (1-16:0, 2-16:1) acyltransferase, mitochondrial membrane (r_2652)
   monolysocardiolipin (2-16:1, 3-16:0, 4-18:1) [mitochondrial membrane] + phosphatidylcholine (1-16:0, 2-16:1) [mitochondrial membrane] <=> cardiolipin (1-16:1, 2-16:1, 3-16:0, 4-18:1) [mitochondrial membrane] + 1-acylglycerophosphocholine (16:0) [mitochondrial membrane]
   Genes: TAZ1 [YPR140W]

1294. MLCL (2-16:1, 3-16:0, 4-18:1):PC (1-18:0, 2-16:1) acyltransferase, mitochondrial membrane (r_2654)
   monolysocardiolipin (2-16:1, 3-16:0, 4-18:1) [mitochondrial membrane] + phosphatidylcholine (1-18:0, 2-16:1) [mitochondrial membrane] <=> cardiolipin (1-16:1, 2-16:1, 3-16:0, 4-18:1) [mitochondrial membrane] + 1-acylglycerophosphocholine (18:0) [mitochondrial membrane]
   Genes: TAZ1 [YPR140W]

1295. MLCL (2-16:1, 3-16:0, 4-18:1):PC (1-18:0, 2-18:1) acyltransferase, mitochondrial membrane (r_2658)
   monolysocardiolipin (2-16:1, 3-16:0, 4-18:1) [mitochondrial membrane] + phosphatidylcholine (1-18:0, 2-18:1) [mitochondrial membrane] <=> cardiolipin (1-18:1, 2-16:1, 3-16:0, 4-18:1) [mitochondrial membrane] + 1-acylglycerophosphocholine (18:0) [mitochondrial membrane]
   Genes: TAZ1 [YPR140W]

1296. MLCL (2-16:1, 3-16:0, 4-18:1):PC (1-16:0, 2-18:1) acyltransferase, mitochondrial membrane (r_2656)
   monolysocardiolipin (2-16:1, 3-16:0, 4-18:1) [mitochondrial membrane] + phosphatidylcholine (1-16:0, 2-18:1) [mitochondrial membrane] <=> cardiolipin (1-18:1, 2-16:1, 3-16:0, 4-18:1) [mitochondrial membrane] + 1-acylglycerophosphocholine (16:0) [mitochondrial membrane]
   Genes: TAZ1 [YPR140W]

1297. MLCL (2-16:1, 3-16:0, 4-18:1):PC (1-16:1, 2-18:1) acyltransferase, mitochondrial membrane (r_2657)
   monolysocardiolipin (2-16:1, 3-16:0, 4-18:1) [mitochondrial membrane] + phosphatidylcholine (1-16:1, 2-18:1) [mitochondrial membrane] <=> cardiolipin (1-18:1, 2-16:1, 3-16:0, 4-18:1) [mitochondrial membrane] + 1-acylglycerophosphocholine (16:1) [mitochondrial membrane]
   Genes: TAZ1 [YPR140W]

1298. MLCL (2-18:1, 3-16:0, 4-16:1):PC (1-16:1, 2-16:1) acyltransferase, mitochondrial membrane (r_2669)
   monolysocardiolipin (2-18:1, 3-16:0, 4-16:1) [mitochondrial membrane] + phosphatidylcholine (1-16:1, 2-16:1) [mitochondrial membrane] <=> cardiolipin (1-16:1, 2-18:1, 3-16:0, 4-16:1) [mitochondrial membrane] + 1-acylglycerophosphocholine (16:1) [mitochondrial membrane]
   Genes: TAZ1 [YPR140W]

1299. MLCL (2-18:1, 3-16:0, 4-16:1):PC (1-16:0, 2-16:1) acyltransferase, mitochondrial membrane (r_2668)
   monolysocardiolipin (2-18:1, 3-16:0, 4-16:1) [mitochondrial membrane] + phosphatidylcholine (1-16:0, 2-16:1) [mitochondrial membrane] <=> cardiolipin (1-16:1, 2-18:1, 3-16:0, 4-16:1) [mitochondrial membrane] + 1-acylglycerophosphocholine (16:0) [mitochondrial membrane]
   Genes: TAZ1 [YPR140W]

1300. MLCL (2-18:1, 3-16:0, 4-16:1):PC (1-18:0, 2-16:1) acyltransferase, mitochondrial membrane (r_2670)
   monolysocardiolipin (2-18:1, 3-16:0, 4-16:1) [mitochondrial membrane] + phosphatidylcholine (1-18:0, 2-16:1) [mitochondrial membrane] <=> cardiolipin (1-16:1, 2-18:1, 3-16:0, 4-16:1) [mitochondrial membrane] + 1-acylglycerophosphocholine (18:0) [mitochondrial membrane]
   Genes: TAZ1 [YPR140W]

1301. MLCL (2-18:1, 3-16:0, 4-16:1):PC (1-18:0, 2-18:1) acyltransferase, mitochondrial membrane (r_2674)
   monolysocardiolipin (2-18:1, 3-16:0, 4-16:1) [mitochondrial membrane] + phosphatidylcholine (1-18:0, 2-18:1) [mitochondrial membrane] <=> 1-acylglycerophosphocholine (18:0) [mitochondrial membrane] + cardiolipin (1-18:1, 2-18:1, 3-16:0, 4-16:1) [mitochondrial membrane]
   Genes: TAZ1 [YPR140W]

1302. MLCL (2-18:1, 3-16:1, 4-16:1):PC (1-18:0, 2-18:1) acyltransferase, mitochondrial membrane (r_2682)
   monolysocardiolipin (2-18:1, 3-16:1, 4-16:1) [mitochondrial membrane] + phosphatidylcholine (1-18:0, 2-18:1) [mitochondrial membrane] <=> 1-acylglycerophosphocholine (18:0) [mitochondrial membrane] + cardiolipin (1-18:1, 2-18:1, 3-16:1, 4-16:1) [mitochondrial membrane]
   Genes: TAZ1 [YPR140W]

1303. MLCL (2-18:1, 3-18:0, 4-16:1):PC (1-18:0, 2-16:1) acyltransferase, mitochondrial membrane (r_2686)
   monolysocardiolipin (2-18:1, 3-18:0, 4-16:1) [mitochondrial membrane] + phosphatidylcholine (1-18:0, 2-16:1) [mitochondrial membrane] <=> cardiolipin (1-16:1, 2-18:1, 3-18:0, 4-16:1) [mitochondrial membrane] + 1-acylglycerophosphocholine (18:0) [mitochondrial membrane]
   Genes: TAZ1 [YPR140W]

1304. MLCL (2-18:1, 3-18:0, 4-16:1):PC (1-16:0, 2-16:1) acyltransferase, mitochondrial membrane (r_2684)
   monolysocardiolipin (2-18:1, 3-18:0, 4-16:1) [mitochondrial membrane] + phosphatidylcholine (1-16:0, 2-16:1) [mitochondrial membrane] <=> cardiolipin (1-16:1, 2-18:1, 3-18:0, 4-16:1) [mitochondrial membrane] + 1-acylglycerophosphocholine (16:0) [mitochondrial membrane]
   Genes: TAZ1 [YPR140W]

1305. MLCL (2-18:1, 3-18:0, 4-16:1):PC (1-16:1, 2-16:1) acyltransferase, mitochondrial membrane (r_2685)
   monolysocardiolipin (2-18:1, 3-18:0, 4-16:1) [mitochondrial membrane] + phosphatidylcholine (1-16:1, 2-16:1) [mitochondrial membrane] <=> cardiolipin (1-16:1, 2-18:1, 3-18:0, 4-16:1) [mitochondrial membrane] + 1-acylglycerophosphocholine (16:1) [mitochondrial membrane]
   Genes: TAZ1 [YPR140W]

1306. MLCL (2-18:1, 3-16:0, 4-16:1):PC (1-16:1, 2-18:1) acyltransferase, mitochondrial membrane (r_2673)
   monolysocardiolipin (2-18:1, 3-16:0, 4-16:1) [mitochondrial membrane] + phosphatidylcholine (1-16:1, 2-18:1) [mitochondrial membrane] <=> 1-acylglycerophosphocholine (16:1) [mitochondrial membrane] + cardiolipin (1-18:1, 2-18:1, 3-16:0, 4-16:1) [mitochondrial membrane]
   Genes: TAZ1 [YPR140W]

1307. MLCL (2-18:1, 3-16:1, 4-16:1):PC (1-16:1, 2-18:1) acyltransferase, mitochondrial membrane (r_2681)
   monolysocardiolipin (2-18:1, 3-16:1, 4-16:1) [mitochondrial membrane] + phosphatidylcholine (1-16:1, 2-18:1) [mitochondrial membrane] <=> 1-acylglycerophosphocholine (16:1) [mitochondrial membrane] + cardiolipin (1-18:1, 2-18:1, 3-16:1, 4-16:1) [mitochondrial membrane]
   Genes: TAZ1 [YPR140W]

1308. MLCL (2-18:1, 3-18:0, 4-16:1):PC (1-16:1, 2-18:1) acyltransferase, mitochondrial membrane (r_2689)
   monolysocardiolipin (2-18:1, 3-18:0, 4-16:1) [mitochondrial membrane] + phosphatidylcholine (1-16:1, 2-18:1) [mitochondrial membrane] <=> 1-acylglycerophosphocholine (16:1) [mitochondrial membrane] + cardiolipin (1-18:1, 2-18:1, 3-18:0, 4-16:1) [mitochondrial membrane]
   Genes: TAZ1 [YPR140W]

1309. MLCL (2-18:1, 3-18:1, 4-16:1):PC (1-16:1, 2-18:1) acyltransferase, mitochondrial membrane (r_2697)
   monolysocardiolipin (2-18:1, 3-18:1, 4-16:1) [mitochondrial membrane] + phosphatidylcholine (1-16:1, 2-18:1) [mitochondrial membrane] <=> 1-acylglycerophosphocholine (16:1) [mitochondrial membrane] + cardiolipin (1-18:1, 2-18:1, 3-18:1, 4-16:1) [mitochondrial membrane]
   Genes: TAZ1 [YPR140W]

1310. MLCL (2-18:1, 3-16:0, 4-18:1):PC (1-16:1, 2-16:1) acyltransferase, mitochondrial membrane (r_2701)
   monolysocardiolipin (2-18:1, 3-16:0, 4-18:1) [mitochondrial membrane] + phosphatidylcholine (1-16:1, 2-16:1) [mitochondrial membrane] <=> cardiolipin (1-16:1, 2-18:1, 3-16:0, 4-18:1) [mitochondrial membrane] + 1-acylglycerophosphocholine (16:1) [mitochondrial membrane]
   Genes: TAZ1 [YPR140W]

1311. MLCL (2-18:1, 3-16:0, 4-18:1):PC (1-16:0, 2-16:1) acyltransferase, mitochondrial membrane (r_2700)
   monolysocardiolipin (2-18:1, 3-16:0, 4-18:1) [mitochondrial membrane] + phosphatidylcholine (1-16:0, 2-16:1) [mitochondrial membrane] <=> cardiolipin (1-16:1, 2-18:1, 3-16:0, 4-18:1) [mitochondrial membrane] + 1-acylglycerophosphocholine (16:0) [mitochondrial membrane]
   Genes: TAZ1 [YPR140W]

1312. MLCL (2-18:1, 3-16:0, 4-18:1):PC (1-18:0, 2-16:1) acyltransferase, mitochondrial membrane (r_2702)
   monolysocardiolipin (2-18:1, 3-16:0, 4-18:1) [mitochondrial membrane] + phosphatidylcholine (1-18:0, 2-16:1) [mitochondrial membrane] <=> cardiolipin (1-16:1, 2-18:1, 3-16:0, 4-18:1) [mitochondrial membrane] + 1-acylglycerophosphocholine (18:0) [mitochondrial membrane]
   Genes: TAZ1 [YPR140W]

1313. MLCL (2-18:1, 3-18:0, 4-16:1):PC (1-18:0, 2-18:1) acyltransferase, mitochondrial membrane (r_2690)
   monolysocardiolipin (2-18:1, 3-18:0, 4-16:1) [mitochondrial membrane] + phosphatidylcholine (1-18:0, 2-18:1) [mitochondrial membrane] <=> 1-acylglycerophosphocholine (18:0) [mitochondrial membrane] + cardiolipin (1-18:1, 2-18:1, 3-18:0, 4-16:1) [mitochondrial membrane]
   Genes: TAZ1 [YPR140W]

1314. MLCL (2-18:1, 3-18:1, 4-16:1):PC (1-18:0, 2-18:1) acyltransferase, mitochondrial membrane (r_2698)
   monolysocardiolipin (2-18:1, 3-18:1, 4-16:1) [mitochondrial membrane] + phosphatidylcholine (1-18:0, 2-18:1) [mitochondrial membrane] <=> 1-acylglycerophosphocholine (18:0) [mitochondrial membrane] + cardiolipin (1-18:1, 2-18:1, 3-18:1, 4-16:1) [mitochondrial membrane]
   Genes: TAZ1 [YPR140W]

1315. MLCL (2-18:1, 3-16:0, 4-18:1):PC (1-18:0, 2-18:1) acyltransferase, mitochondrial membrane (r_2706)
   monolysocardiolipin (2-18:1, 3-16:0, 4-18:1) [mitochondrial membrane] + phosphatidylcholine (1-18:0, 2-18:1) [mitochondrial membrane] <=> 1-acylglycerophosphocholine (18:0) [mitochondrial membrane] + cardiolipin (1-18:1, 2-18:1, 3-16:0, 4-18:1) [mitochondrial membrane]
   Genes: TAZ1 [YPR140W]

1316. MLCL (2-18:1, 3-16:1, 4-18:1):PC (1-18:0, 2-18:1) acyltransferase, mitochondrial membrane (r_2714)
   monolysocardiolipin (2-18:1, 3-16:1, 4-18:1) [mitochondrial membrane] + phosphatidylcholine (1-18:0, 2-18:1) [mitochondrial membrane] <=> 1-acylglycerophosphocholine (18:0) [mitochondrial membrane] + cardiolipin (1-18:1, 2-18:1, 3-16:1, 4-18:1) [mitochondrial membrane]
   Genes: TAZ1 [YPR140W]

1317. MLCL (1-16:0, 2-16:1, 4-16:1):PC (1-18:0, 2-18:1) acyltransferase, mitochondrial membrane (r_2722)
   monolysocardiolipin (1-16:0, 2-16:1, 4-16:1) [mitochondrial membrane] + phosphatidylcholine (1-18:0, 2-18:1) [mitochondrial membrane] <=> cardiolipin (1-16:0, 2-16:1, 3-18:1, 4-16:1) [mitochondrial membrane] + 1-acylglycerophosphocholine (18:0) [mitochondrial membrane]
   Genes: TAZ1 [YPR140W]

1318. CL (1-16:0, 2-16:1, 3-18:1, 4-16:1) phospholipase (1-position), mitochondrial membrane (r_2587)
   H2O [mitochondrial membrane] + cardiolipin (1-16:0, 2-16:1, 3-18:1, 4-16:1) [mitochondrial membrane] => H+ [mitochondrial membrane] + palmitate [mitochondrial membrane] + monolysocardiolipin (2-16:1, 3-18:1, 4-16:1) [mitochondrial membrane]
   Genes: CLD1 [YGR110W]

1319. MLCL (1-16:0, 2-16:1, 4-16:1):PC (1-16:0, 2-18:1) acyltransferase, mitochondrial membrane (r_2720)
   monolysocardiolipin (1-16:0, 2-16:1, 4-16:1) [mitochondrial membrane] + phosphatidylcholine (1-16:0, 2-18:1) [mitochondrial membrane] <=> cardiolipin (1-16:0, 2-16:1, 3-18:1, 4-16:1) [mitochondrial membrane] + 1-acylglycerophosphocholine (16:0) [mitochondrial membrane]
   Genes: TAZ1 [YPR140W]

1320. MLCL (1-16:0, 2-16:1, 4-16:1):PC (1-16:1, 2-18:1) acyltransferase, mitochondrial membrane (r_2721)
   monolysocardiolipin (1-16:0, 2-16:1, 4-16:1) [mitochondrial membrane] + phosphatidylcholine (1-16:1, 2-18:1) [mitochondrial membrane] <=> cardiolipin (1-16:0, 2-16:1, 3-18:1, 4-16:1) [mitochondrial membrane] + 1-acylglycerophosphocholine (16:1) [mitochondrial membrane]
   Genes: TAZ1 [YPR140W]

1321. MLCL (1-16:0, 2-16:1, 4-16:1):PC (1-18:1, 2-18:1) acyltransferase, mitochondrial membrane (r_2723)
   monolysocardiolipin (1-16:0, 2-16:1, 4-16:1) [mitochondrial membrane] + phosphatidylcholine (1-18:1, 2-18:1) [mitochondrial membrane] <=> cardiolipin (1-16:0, 2-16:1, 3-18:1, 4-16:1) [mitochondrial membrane] + 1-acylglycerophosphocholine (18:1) [mitochondrial membrane]
   Genes: TAZ1 [YPR140W]

1322. MLCL (1-16:0, 2-16:1, 4-18:1):PC (1-18:1, 2-16:1) acyltransferase, mitochondrial membrane (r_2727)
   monolysocardiolipin (1-16:0, 2-16:1, 4-18:1) [mitochondrial membrane] + phosphatidylcholine (1-18:1, 2-16:1) [mitochondrial membrane] <=> cardiolipin (1-16:0, 2-16:1, 3-16:1, 4-18:1) [mitochondrial membrane] + 1-acylglycerophosphocholine (18:1) [mitochondrial membrane]
   Genes: TAZ1 [YPR140W]

1323. CL (1-16:0, 2-16:1, 3-16:1, 4-18:1) phospholipase (1-position), mitochondrial membrane (r_2589)
   H2O [mitochondrial membrane] + cardiolipin (1-16:0, 2-16:1, 3-16:1, 4-18:1) [mitochondrial membrane] => H+ [mitochondrial membrane] + palmitate [mitochondrial membrane] + monolysocardiolipin (2-16:1, 3-16:1, 4-18:1) [mitochondrial membrane]
   Genes: CLD1 [YGR110W]

1324. MLCL (1-16:0, 2-16:1, 4-18:1):PC (1-16:0, 2-16:1) acyltransferase, mitochondrial membrane (r_2724)
   monolysocardiolipin (1-16:0, 2-16:1, 4-18:1) [mitochondrial membrane] + phosphatidylcholine (1-16:0, 2-16:1) [mitochondrial membrane] <=> cardiolipin (1-16:0, 2-16:1, 3-16:1, 4-18:1) [mitochondrial membrane] + 1-acylglycerophosphocholine (16:0) [mitochondrial membrane]
   Genes: TAZ1 [YPR140W]

1325. MLCL (1-16:0, 2-16:1, 4-18:1):PC (1-16:1, 2-16:1) acyltransferase, mitochondrial membrane (r_2725)
   monolysocardiolipin (1-16:0, 2-16:1, 4-18:1) [mitochondrial membrane] + phosphatidylcholine (1-16:1, 2-16:1) [mitochondrial membrane] <=> cardiolipin (1-16:0, 2-16:1, 3-16:1, 4-18:1) [mitochondrial membrane] + 1-acylglycerophosphocholine (16:1) [mitochondrial membrane]
   Genes: TAZ1 [YPR140W]

1326. MLCL (1-16:0, 2-16:1, 4-18:1):PC (1-18:0, 2-16:1) acyltransferase, mitochondrial membrane (r_2726)
   monolysocardiolipin (1-16:0, 2-16:1, 4-18:1) [mitochondrial membrane] + phosphatidylcholine (1-18:0, 2-16:1) [mitochondrial membrane] <=> cardiolipin (1-16:0, 2-16:1, 3-16:1, 4-18:1) [mitochondrial membrane] + 1-acylglycerophosphocholine (18:0) [mitochondrial membrane]
   Genes: TAZ1 [YPR140W]

1327. MLCL (1-16:0, 2-16:1, 4-18:1):PC (1-18:0, 2-18:1) acyltransferase, mitochondrial membrane (r_2730)
   monolysocardiolipin (1-16:0, 2-16:1, 4-18:1) [mitochondrial membrane] + phosphatidylcholine (1-18:0, 2-18:1) [mitochondrial membrane] <=> 1-acylglycerophosphocholine (18:0) [mitochondrial membrane] + cardiolipin (1-16:0, 2-16:1, 3-18:1, 4-18:1) [mitochondrial membrane]
   Genes: TAZ1 [YPR140W]

1328. MLCL (1-16:1, 2-16:1, 4-18:1):PC (1-18:0, 2-18:1) acyltransferase, mitochondrial membrane (r_2746)
   monolysocardiolipin (1-16:1, 2-16:1, 4-18:1) [mitochondrial membrane] + phosphatidylcholine (1-18:0, 2-18:1) [mitochondrial membrane] <=> 1-acylglycerophosphocholine (18:0) [mitochondrial membrane] + cardiolipin (1-16:1, 2-16:1, 3-18:1, 4-18:1) [mitochondrial membrane]
   Genes: TAZ1 [YPR140W]

1329. MLCL (1-18:0, 2-16:1, 4-16:1):PC (1-18:0, 2-16:1) acyltransferase, mitochondrial membrane (r_2750)
   monolysocardiolipin (1-18:0, 2-16:1, 4-16:1) [mitochondrial membrane] + phosphatidylcholine (1-18:0, 2-16:1) [mitochondrial membrane] <=> cardiolipin (1-18:0, 2-16:1, 3-16:1, 4-16:1) [mitochondrial membrane] + 1-acylglycerophosphocholine (18:0) [mitochondrial membrane]
   Genes: TAZ1 [YPR140W]

1330. CL (1-18:0, 2-16:1, 3-16:1, 4-16:1) phospholipase (1-position), mitochondrial membrane (r_2591)
   H2O [mitochondrial membrane] + cardiolipin (1-18:0, 2-16:1, 3-16:1, 4-16:1) [mitochondrial membrane] => H+ [mitochondrial membrane] + monolysocardiolipin (2-16:1, 3-16:1, 4-16:1) [mitochondrial membrane] + stearate [mitochondrial membrane]
   Genes: CLD1 [YGR110W]

1331. MLCL (1-18:0, 2-16:1, 4-16:1):PC (1-16:0, 2-16:1) acyltransferase, mitochondrial membrane (r_2748)
   monolysocardiolipin (1-18:0, 2-16:1, 4-16:1) [mitochondrial membrane] + phosphatidylcholine (1-16:0, 2-16:1) [mitochondrial membrane] <=> cardiolipin (1-18:0, 2-16:1, 3-16:1, 4-16:1) [mitochondrial membrane] + 1-acylglycerophosphocholine (16:0) [mitochondrial membrane]
   Genes: TAZ1 [YPR140W]

1332. MLCL (1-18:0, 2-16:1, 4-16:1):PC (1-16:1, 2-16:1) acyltransferase, mitochondrial membrane (r_2749)
   monolysocardiolipin (1-18:0, 2-16:1, 4-16:1) [mitochondrial membrane] + phosphatidylcholine (1-16:1, 2-16:1) [mitochondrial membrane] <=> cardiolipin (1-18:0, 2-16:1, 3-16:1, 4-16:1) [mitochondrial membrane] + 1-acylglycerophosphocholine (16:1) [mitochondrial membrane]
   Genes: TAZ1 [YPR140W]

1333. MLCL (1-18:0, 2-16:1, 4-16:1):PC (1-18:1, 2-16:1) acyltransferase, mitochondrial membrane (r_2751)
   monolysocardiolipin (1-18:0, 2-16:1, 4-16:1) [mitochondrial membrane] + phosphatidylcholine (1-18:1, 2-16:1) [mitochondrial membrane] <=> cardiolipin (1-18:0, 2-16:1, 3-16:1, 4-16:1) [mitochondrial membrane] + 1-acylglycerophosphocholine (18:1) [mitochondrial membrane]
   Genes: TAZ1 [YPR140W]

1334. MLCL (1-16:0, 2-16:1, 4-18:1):PC (1-18:1, 2-18:1) acyltransferase, mitochondrial membrane (r_2731)
   monolysocardiolipin (1-16:0, 2-16:1, 4-18:1) [mitochondrial membrane] + phosphatidylcholine (1-18:1, 2-18:1) [mitochondrial membrane] <=> 1-acylglycerophosphocholine (18:1) [mitochondrial membrane] + cardiolipin (1-16:0, 2-16:1, 3-18:1, 4-18:1) [mitochondrial membrane]
   Genes: TAZ1 [YPR140W]

1335. MLCL (1-16:1, 2-16:1, 4-18:1):PC (1-18:1, 2-18:1) acyltransferase, mitochondrial membrane (r_2747)
   monolysocardiolipin (1-16:1, 2-16:1, 4-18:1) [mitochondrial membrane] + phosphatidylcholine (1-18:1, 2-18:1) [mitochondrial membrane] <=> 1-acylglycerophosphocholine (18:1) [mitochondrial membrane] + cardiolipin (1-16:1, 2-16:1, 3-18:1, 4-18:1) [mitochondrial membrane]
   Genes: TAZ1 [YPR140W]

1336. MLCL (1-18:0, 2-16:1, 4-16:1):PC (1-18:1, 2-18:1) acyltransferase, mitochondrial membrane (r_2755)
   monolysocardiolipin (1-18:0, 2-16:1, 4-16:1) [mitochondrial membrane] + phosphatidylcholine (1-18:1, 2-18:1) [mitochondrial membrane] <=> cardiolipin (1-18:0, 2-16:1, 3-18:1, 4-16:1) [mitochondrial membrane] + 1-acylglycerophosphocholine (18:1) [mitochondrial membrane]
   Genes: TAZ1 [YPR140W]

1337. CL (1-18:0, 2-16:1, 3-18:1, 4-16:1) phospholipase (1-position), mitochondrial membrane (r_2593)
   H2O [mitochondrial membrane] + cardiolipin (1-18:0, 2-16:1, 3-18:1, 4-16:1) [mitochondrial membrane] => H+ [mitochondrial membrane] + monolysocardiolipin (2-16:1, 3-18:1, 4-16:1) [mitochondrial membrane] + stearate [mitochondrial membrane]
   Genes: CLD1 [YGR110W]

1338. MLCL (1-18:0, 2-16:1, 4-16:1):PC (1-16:0, 2-18:1) acyltransferase, mitochondrial membrane (r_2752)
   monolysocardiolipin (1-18:0, 2-16:1, 4-16:1) [mitochondrial membrane] + phosphatidylcholine (1-16:0, 2-18:1) [mitochondrial membrane] <=> cardiolipin (1-18:0, 2-16:1, 3-18:1, 4-16:1) [mitochondrial membrane] + 1-acylglycerophosphocholine (16:0) [mitochondrial membrane]
   Genes: TAZ1 [YPR140W]

1339. MLCL (1-18:0, 2-16:1, 4-16:1):PC (1-16:1, 2-18:1) acyltransferase, mitochondrial membrane (r_2753)
   monolysocardiolipin (1-18:0, 2-16:1, 4-16:1) [mitochondrial membrane] + phosphatidylcholine (1-16:1, 2-18:1) [mitochondrial membrane] <=> cardiolipin (1-18:0, 2-16:1, 3-18:1, 4-16:1) [mitochondrial membrane] + 1-acylglycerophosphocholine (16:1) [mitochondrial membrane]
   Genes: TAZ1 [YPR140W]

1340. MLCL (1-18:0, 2-16:1, 4-16:1):PC (1-18:0, 2-18:1) acyltransferase, mitochondrial membrane (r_2754)
   monolysocardiolipin (1-18:0, 2-16:1, 4-16:1) [mitochondrial membrane] + phosphatidylcholine (1-18:0, 2-18:1) [mitochondrial membrane] <=> cardiolipin (1-18:0, 2-16:1, 3-18:1, 4-16:1) [mitochondrial membrane] + 1-acylglycerophosphocholine (18:0) [mitochondrial membrane]
   Genes: TAZ1 [YPR140W]

1341. MLCL (1-18:0, 2-16:1, 4-18:1):PC (1-18:0, 2-16:1) acyltransferase, mitochondrial membrane (r_2758)
   monolysocardiolipin (1-18:0, 2-16:1, 4-18:1) [mitochondrial membrane] + phosphatidylcholine (1-18:0, 2-16:1) [mitochondrial membrane] <=> cardiolipin (1-18:0, 2-16:1, 3-16:1, 4-18:1) [mitochondrial membrane] + 1-acylglycerophosphocholine (18:0) [mitochondrial membrane]
   Genes: TAZ1 [YPR140W]

1342. CL (1-18:0, 2-16:1, 3-16:1, 4-18:1) phospholipase (1-position), mitochondrial membrane (r_2595)
   H2O [mitochondrial membrane] + cardiolipin (1-18:0, 2-16:1, 3-16:1, 4-18:1) [mitochondrial membrane] => H+ [mitochondrial membrane] + monolysocardiolipin (2-16:1, 3-16:1, 4-18:1) [mitochondrial membrane] + stearate [mitochondrial membrane]
   Genes: CLD1 [YGR110W]

1343. MLCL (1-18:0, 2-16:1, 4-18:1):PC (1-16:0, 2-16:1) acyltransferase, mitochondrial membrane (r_2756)
   monolysocardiolipin (1-18:0, 2-16:1, 4-18:1) [mitochondrial membrane] + phosphatidylcholine (1-16:0, 2-16:1) [mitochondrial membrane] <=> cardiolipin (1-18:0, 2-16:1, 3-16:1, 4-18:1) [mitochondrial membrane] + 1-acylglycerophosphocholine (16:0) [mitochondrial membrane]
   Genes: TAZ1 [YPR140W]

1344. MLCL (1-18:0, 2-16:1, 4-18:1):PC (1-16:1, 2-16:1) acyltransferase, mitochondrial membrane (r_2757)
   monolysocardiolipin (1-18:0, 2-16:1, 4-18:1) [mitochondrial membrane] + phosphatidylcholine (1-16:1, 2-16:1) [mitochondrial membrane] <=> cardiolipin (1-18:0, 2-16:1, 3-16:1, 4-18:1) [mitochondrial membrane] + 1-acylglycerophosphocholine (16:1) [mitochondrial membrane]
   Genes: TAZ1 [YPR140W]

1345. MLCL (1-18:0, 2-16:1, 4-18:1):PC (1-18:1, 2-16:1) acyltransferase, mitochondrial membrane (r_2759)
   monolysocardiolipin (1-18:0, 2-16:1, 4-18:1) [mitochondrial membrane] + phosphatidylcholine (1-18:1, 2-16:1) [mitochondrial membrane] <=> cardiolipin (1-18:0, 2-16:1, 3-16:1, 4-18:1) [mitochondrial membrane] + 1-acylglycerophosphocholine (18:1) [mitochondrial membrane]
   Genes: TAZ1 [YPR140W]

1346. MLCL (1-18:0, 2-16:1, 4-18:1):PC (1-18:1, 2-18:1) acyltransferase, mitochondrial membrane (r_2763)
   monolysocardiolipin (1-18:0, 2-16:1, 4-18:1) [mitochondrial membrane] + phosphatidylcholine (1-18:1, 2-18:1) [mitochondrial membrane] <=> 1-acylglycerophosphocholine (18:1) [mitochondrial membrane] + cardiolipin (1-18:0, 2-16:1, 3-18:1, 4-18:1) [mitochondrial membrane]
   Genes: TAZ1 [YPR140W]

1347. MLCL (1-18:1, 2-16:1, 4-18:1):PC (1-18:1, 2-18:1) acyltransferase, mitochondrial membrane (r_2779)
   monolysocardiolipin (1-18:1, 2-16:1, 4-18:1) [mitochondrial membrane] + phosphatidylcholine (1-18:1, 2-18:1) [mitochondrial membrane] <=> 1-acylglycerophosphocholine (18:1) [mitochondrial membrane] + cardiolipin (1-18:1, 2-16:1, 3-18:1, 4-18:1) [mitochondrial membrane]
   Genes: TAZ1 [YPR140W]

1348. MLCL (1-16:0, 2-18:1, 4-16:1):PC (1-18:1, 2-16:1) acyltransferase, mitochondrial membrane (r_2783)
   monolysocardiolipin (1-16:0, 2-18:1, 4-16:1) [mitochondrial membrane] + phosphatidylcholine (1-18:1, 2-16:1) [mitochondrial membrane] <=> cardiolipin (1-16:0, 2-18:1, 3-16:1, 4-16:1) [mitochondrial membrane] + 1-acylglycerophosphocholine (18:1) [mitochondrial membrane]
   Genes: TAZ1 [YPR140W]

1349. CL (1-16:0, 2-18:1, 3-16:1, 4-16:1) phospholipase (1-position), mitochondrial membrane (r_2597)
   H2O [mitochondrial membrane] + cardiolipin (1-16:0, 2-18:1, 3-16:1, 4-16:1) [mitochondrial membrane] => H+ [mitochondrial membrane] + palmitate [mitochondrial membrane] + monolysocardiolipin (2-18:1, 3-16:1, 4-16:1) [mitochondrial membrane]
   Genes: CLD1 [YGR110W]

1350. MLCL (2-18:1, 3-16:1, 4-16:1):PC (1-16:0, 2-18:1) acyltransferase, mitochondrial membrane (r_2680)
   monolysocardiolipin (2-18:1, 3-16:1, 4-16:1) [mitochondrial membrane] + phosphatidylcholine (1-16:0, 2-18:1) [mitochondrial membrane] <=> 1-acylglycerophosphocholine (16:0) [mitochondrial membrane] + cardiolipin (1-18:1, 2-18:1, 3-16:1, 4-16:1) [mitochondrial membrane]
   Genes: TAZ1 [YPR140W]

1351. MLCL (2-18:1, 3-16:0, 4-16:1):PC (1-16:0, 2-18:1) acyltransferase, mitochondrial membrane (r_2672)
   monolysocardiolipin (2-18:1, 3-16:0, 4-16:1) [mitochondrial membrane] + phosphatidylcholine (1-16:0, 2-18:1) [mitochondrial membrane] <=> 1-acylglycerophosphocholine (16:0) [mitochondrial membrane] + cardiolipin (1-18:1, 2-18:1, 3-16:0, 4-16:1) [mitochondrial membrane]
   Genes: TAZ1 [YPR140W]

1352. MLCL (2-18:1, 3-18:0, 4-16:1):PC (1-16:0, 2-18:1) acyltransferase, mitochondrial membrane (r_2688)
   monolysocardiolipin (2-18:1, 3-18:0, 4-16:1) [mitochondrial membrane] + phosphatidylcholine (1-16:0, 2-18:1) [mitochondrial membrane] <=> 1-acylglycerophosphocholine (16:0) [mitochondrial membrane] + cardiolipin (1-18:1, 2-18:1, 3-18:0, 4-16:1) [mitochondrial membrane]
   Genes: TAZ1 [YPR140W]

1353. MLCL (2-18:1, 3-18:1, 4-16:1):PC (1-16:0, 2-18:1) acyltransferase, mitochondrial membrane (r_2696)
   monolysocardiolipin (2-18:1, 3-18:1, 4-16:1) [mitochondrial membrane] + phosphatidylcholine (1-16:0, 2-18:1) [mitochondrial membrane] <=> 1-acylglycerophosphocholine (16:0) [mitochondrial membrane] + cardiolipin (1-18:1, 2-18:1, 3-18:1, 4-16:1) [mitochondrial membrane]
   Genes: TAZ1 [YPR140W]

1354. MLCL (2-18:1, 3-16:0, 4-18:1):PC (1-16:0, 2-18:1) acyltransferase, mitochondrial membrane (r_2704)
   monolysocardiolipin (2-18:1, 3-16:0, 4-18:1) [mitochondrial membrane] + phosphatidylcholine (1-16:0, 2-18:1) [mitochondrial membrane] <=> 1-acylglycerophosphocholine (16:0) [mitochondrial membrane] + cardiolipin (1-18:1, 2-18:1, 3-16:0, 4-18:1) [mitochondrial membrane]
   Genes: TAZ1 [YPR140W]

1355. MLCL (2-18:1, 3-16:1, 4-18:1):PC (1-16:0, 2-18:1) acyltransferase, mitochondrial membrane (r_2712)
   monolysocardiolipin (2-18:1, 3-16:1, 4-18:1) [mitochondrial membrane] + phosphatidylcholine (1-16:0, 2-18:1) [mitochondrial membrane] <=> 1-acylglycerophosphocholine (16:0) [mitochondrial membrane] + cardiolipin (1-18:1, 2-18:1, 3-16:1, 4-18:1) [mitochondrial membrane]
   Genes: TAZ1 [YPR140W]

1356. MLCL (1-16:0, 2-16:1, 4-18:1):PC (1-16:0, 2-18:1) acyltransferase, mitochondrial membrane (r_2728)
   monolysocardiolipin (1-16:0, 2-16:1, 4-18:1) [mitochondrial membrane] + phosphatidylcholine (1-16:0, 2-18:1) [mitochondrial membrane] <=> 1-acylglycerophosphocholine (16:0) [mitochondrial membrane] + cardiolipin (1-16:0, 2-16:1, 3-18:1, 4-18:1) [mitochondrial membrane]
   Genes: TAZ1 [YPR140W]

1357. MLCL (1-16:1, 2-16:1, 4-18:1):PC (1-16:0, 2-18:1) acyltransferase, mitochondrial membrane (r_2744)
   monolysocardiolipin (1-16:1, 2-16:1, 4-18:1) [mitochondrial membrane] + phosphatidylcholine (1-16:0, 2-18:1) [mitochondrial membrane] <=> 1-acylglycerophosphocholine (16:0) [mitochondrial membrane] + cardiolipin (1-16:1, 2-16:1, 3-18:1, 4-18:1) [mitochondrial membrane]
   Genes: TAZ1 [YPR140W]

1358. MLCL (1-18:0, 2-16:1, 4-18:1):PC (1-16:0, 2-18:1) acyltransferase, mitochondrial membrane (r_2760)
   monolysocardiolipin (1-18:0, 2-16:1, 4-18:1) [mitochondrial membrane] + phosphatidylcholine (1-16:0, 2-18:1) [mitochondrial membrane] <=> 1-acylglycerophosphocholine (16:0) [mitochondrial membrane] + cardiolipin (1-18:0, 2-16:1, 3-18:1, 4-18:1) [mitochondrial membrane]
   Genes: TAZ1 [YPR140W]

1359. MLCL (1-18:1, 2-16:1, 4-18:1):PC (1-16:0, 2-18:1) acyltransferase, mitochondrial membrane (r_2776)
   monolysocardiolipin (1-18:1, 2-16:1, 4-18:1) [mitochondrial membrane] + phosphatidylcholine (1-16:0, 2-18:1) [mitochondrial membrane] <=> 1-acylglycerophosphocholine (16:0) [mitochondrial membrane] + cardiolipin (1-18:1, 2-16:1, 3-18:1, 4-18:1) [mitochondrial membrane]
   Genes: TAZ1 [YPR140W]

1360. MLCL (1-16:0, 2-18:1, 4-16:1):PC (1-16:0, 2-16:1) acyltransferase, mitochondrial membrane (r_2780)
   monolysocardiolipin (1-16:0, 2-18:1, 4-16:1) [mitochondrial membrane] + phosphatidylcholine (1-16:0, 2-16:1) [mitochondrial membrane] <=> cardiolipin (1-16:0, 2-18:1, 3-16:1, 4-16:1) [mitochondrial membrane] + 1-acylglycerophosphocholine (16:0) [mitochondrial membrane]
   Genes: TAZ1 [YPR140W]

1361. MLCL (1-16:0, 2-18:1, 4-16:1):PC (1-16:1, 2-16:1) acyltransferase, mitochondrial membrane (r_2781)
   monolysocardiolipin (1-16:0, 2-18:1, 4-16:1) [mitochondrial membrane] + phosphatidylcholine (1-16:1, 2-16:1) [mitochondrial membrane] <=> cardiolipin (1-16:0, 2-18:1, 3-16:1, 4-16:1) [mitochondrial membrane] + 1-acylglycerophosphocholine (16:1) [mitochondrial membrane]
   Genes: TAZ1 [YPR140W]

1362. MLCL (1-16:0, 2-18:1, 4-16:1):PC (1-18:0, 2-16:1) acyltransferase, mitochondrial membrane (r_2782)
   monolysocardiolipin (1-16:0, 2-18:1, 4-16:1) [mitochondrial membrane] + phosphatidylcholine (1-18:0, 2-16:1) [mitochondrial membrane] <=> cardiolipin (1-16:0, 2-18:1, 3-16:1, 4-16:1) [mitochondrial membrane] + 1-acylglycerophosphocholine (18:0) [mitochondrial membrane]
   Genes: TAZ1 [YPR140W]

1363. MLCL (1-18:0, 2-16:1, 4-18:1):PC (1-18:0, 2-18:1) acyltransferase, mitochondrial membrane (r_2762)
   monolysocardiolipin (1-18:0, 2-16:1, 4-18:1) [mitochondrial membrane] + phosphatidylcholine (1-18:0, 2-18:1) [mitochondrial membrane] <=> 1-acylglycerophosphocholine (18:0) [mitochondrial membrane] + cardiolipin (1-18:0, 2-16:1, 3-18:1, 4-18:1) [mitochondrial membrane]
   Genes: TAZ1 [YPR140W]

1364. MLCL (1-18:1, 2-16:1, 4-18:1):PC (1-18:0, 2-18:1) acyltransferase, mitochondrial membrane (r_2778)
   monolysocardiolipin (1-18:1, 2-16:1, 4-18:1) [mitochondrial membrane] + phosphatidylcholine (1-18:0, 2-18:1) [mitochondrial membrane] <=> 1-acylglycerophosphocholine (18:0) [mitochondrial membrane] + cardiolipin (1-18:1, 2-16:1, 3-18:1, 4-18:1) [mitochondrial membrane]
   Genes: TAZ1 [YPR140W]

1365. MLCL (1-16:0, 2-18:1, 4-16:1):PC (1-18:0, 2-18:1) acyltransferase, mitochondrial membrane (r_2786)
   monolysocardiolipin (1-16:0, 2-18:1, 4-16:1) [mitochondrial membrane] + phosphatidylcholine (1-18:0, 2-18:1) [mitochondrial membrane] <=> cardiolipin (1-16:0, 2-18:1, 3-18:1, 4-16:1) [mitochondrial membrane] + 1-acylglycerophosphocholine (18:0) [mitochondrial membrane]
   Genes: TAZ1 [YPR140W]

1366. CL (1-16:0, 2-18:1, 3-18:1, 4-16:1) phospholipase (1-position), mitochondrial membrane (r_2599)
   H2O [mitochondrial membrane] + cardiolipin (1-16:0, 2-18:1, 3-18:1, 4-16:1) [mitochondrial membrane] => H+ [mitochondrial membrane] + palmitate [mitochondrial membrane] + monolysocardiolipin (2-18:1, 3-18:1, 4-16:1) [mitochondrial membrane]
   Genes: CLD1 [YGR110W]

1367. MLCL (1-16:0, 2-18:1, 4-16:1):PC (1-16:0, 2-18:1) acyltransferase, mitochondrial membrane (r_2784)
   monolysocardiolipin (1-16:0, 2-18:1, 4-16:1) [mitochondrial membrane] + phosphatidylcholine (1-16:0, 2-18:1) [mitochondrial membrane] <=> cardiolipin (1-16:0, 2-18:1, 3-18:1, 4-16:1) [mitochondrial membrane] + 1-acylglycerophosphocholine (16:0) [mitochondrial membrane]
   Genes: TAZ1 [YPR140W]

1368. MLCL (1-16:0, 2-18:1, 4-16:1):PC (1-16:1, 2-18:1) acyltransferase, mitochondrial membrane (r_2785)
   monolysocardiolipin (1-16:0, 2-18:1, 4-16:1) [mitochondrial membrane] + phosphatidylcholine (1-16:1, 2-18:1) [mitochondrial membrane] <=> cardiolipin (1-16:0, 2-18:1, 3-18:1, 4-16:1) [mitochondrial membrane] + 1-acylglycerophosphocholine (16:1) [mitochondrial membrane]
   Genes: TAZ1 [YPR140W]

1369. MLCL (1-16:0, 2-18:1, 4-16:1):PC (1-18:1, 2-18:1) acyltransferase, mitochondrial membrane (r_2787)
   monolysocardiolipin (1-16:0, 2-18:1, 4-16:1) [mitochondrial membrane] + phosphatidylcholine (1-18:1, 2-18:1) [mitochondrial membrane] <=> cardiolipin (1-16:0, 2-18:1, 3-18:1, 4-16:1) [mitochondrial membrane] + 1-acylglycerophosphocholine (18:1) [mitochondrial membrane]
   Genes: TAZ1 [YPR140W]

1370. MLCL (1-16:0, 2-18:1, 4-18:1):PC (1-18:1, 2-16:1) acyltransferase, mitochondrial membrane (r_2791)
   monolysocardiolipin (1-16:0, 2-18:1, 4-18:1) [mitochondrial membrane] + phosphatidylcholine (1-18:1, 2-16:1) [mitochondrial membrane] <=> cardiolipin (1-16:0, 2-18:1, 3-16:1, 4-18:1) [mitochondrial membrane] + 1-acylglycerophosphocholine (18:1) [mitochondrial membrane]
   Genes: TAZ1 [YPR140W]

1371. CL (1-16:0, 2-18:1, 3-16:1, 4-18:1) phospholipase (1-position), mitochondrial membrane (r_2601)
   H2O [mitochondrial membrane] + cardiolipin (1-16:0, 2-18:1, 3-16:1, 4-18:1) [mitochondrial membrane] => H+ [mitochondrial membrane] + palmitate [mitochondrial membrane] + monolysocardiolipin (2-18:1, 3-16:1, 4-18:1) [mitochondrial membrane]
   Genes: CLD1 [YGR110W]

1372. MLCL (2-18:1, 3-16:1, 4-18:1):PC (1-16:1, 2-18:1) acyltransferase, mitochondrial membrane (r_2713)
   monolysocardiolipin (2-18:1, 3-16:1, 4-18:1) [mitochondrial membrane] + phosphatidylcholine (1-16:1, 2-18:1) [mitochondrial membrane] <=> 1-acylglycerophosphocholine (16:1) [mitochondrial membrane] + cardiolipin (1-18:1, 2-18:1, 3-16:1, 4-18:1) [mitochondrial membrane]
   Genes: TAZ1 [YPR140W]